One subsystem of AGORA 1.03 Citrobacter freundii UCI 31, a genome-scale metabolic model of Citrobacter freundii UCI 31: 24 reactions and 25 genes.

- L-homoserine + Succinyl-CoA → CoA + O-Succinyl-L-homoserine in the cytosol. homoserine O-succinyltransferase (EC 2.3.1.46), encoded by g.212102.CDS.133.
- L-cysteine + O-Succinyl-L-homoserine ⇌ L-cystathionine + H+ + Succinate in the cytosol. O-succinylhomoserine lyase reversible, encoded by g.212102.CDS.4075 or g.212102.CDS.4281.
- L-cystathionine + H2O → L-homocysteine + Ammonium + pyruvate in the cytosol. cystathionine b-lyase (EC 4.4.1.8), encoded by g.212102.CDS.3484 or g.212102.CDS.434.
- S-Adenosyl-L-methionine + L-homocysteine → S-Adenosyl-L-homocysteine + H+ + L-methionine in the cytosol. homocysteine S-methyltransferase (EC 2.1.1, 2.1.1.10), encoded by g.212102.CDS.746.
- 5 Methyltetrahydropteroyltri L glutamate + S-Adenosyl-L-homocysteine + H+ ⇌ S-Adenosyl-L-methionine + Tetrahydropteroyltri L glutamate in the cytosol. Methyltransferase, encoded by g.212102.CDS.4713.
- S-Adenosyl-L-homocysteine + H2O ⇌ Adenine + S-Ribosyl-L-homocysteine in the cytosol. S-adenosylhomocysteine nucleosidase reversible (EC 3.2.2.9), encoded by g.212102.CDS.844 and g.212102.CDS.844.
- S-Ribosyl-L-homocysteine → 4,5-dihydroxy-2,3-pentanedione + L-homocysteine in the cytosol. S-ribosylhomocysteine cleavage enzyme (EC 4.4.1.21), encoded by g.212102.CDS.3151.
- L-homocysteine + S-Methyl-L-methionine → H+ + 2 L-methionine in the cytosol. Homocysteine Methyltransferase (EC 2.1.1.10), encoded by g.212102.CDS.746.
- ATP + H2O + L-methionine → S-Adenosyl-L-methionine + phosphate + Diphosphate in the cytosol. Methionine Adenosyltransferase (EC 2.5.1.6), encoded by g.212102.CDS.3240.
- H2O + L-methionine → 2-Oxobutanoate + Methanethiol + Ammonium in the cytosol. methionine g lyase (EC 4.4.1.11), encoded by g.212102.CDS.2001.
- H2O + O-Succinyl-L-homoserine ⇌ 2-Oxobutanoate + H+ + Ammonium + Succinate in the cytosol. O-succinylhomoserine lyase (elimination), reversible (EC 2.5.1.48, 4.2.99.9, 4.3.1), encoded by g.212102.CDS.4281 or g.212102.CDS.4075.
- 5-Methyltetrahydrofolate + L-homocysteine → H+ + L-methionine + 5,6,7,8-Tetrahydrofolate in the cytosol. Methionine Synthase (EC 2.1.1.13), encoded by g.212102.CDS.909.
- 5 Methyltetrahydropteroyltri L glutamate + L-homocysteine → L-methionine + Tetrahydropteroyltri L glutamate in the cytosol. 5 methyltetrahydropteroyltriglutamate homocysteine S methyltransferase, encoded by g.212102.CDS.4713.
- 3-Mercaptolactate + NAD+ ⇌ H+ + 3-mercaptopyruvate + NADH in the cytosol. 3-Mercaptolactate:NAD+ Oxidoreductase, encoded by g.212102.CDS.4496.
- hydrogen cyanide + 3-mercaptopyruvate → H+ + pyruvate + thiocyanate in the cytosol. 3-Mercaptopyruvate Sulfurtransferase (EC 2.8.1.2), encoded by g.212102.CDS.1402.
- Phosphoadenosine phosphosulfate + Reduced thioredoxin → 2 H+ + adenosine 3,5-bismonophosphate(4-) + Sulfite + Oxidized thioredoxin in the cytosol. RE3009C, encoded by unknown gene and g.212102.CDS.3035.
- O-Acetyl-L-serine + Reduced thioredoxin + thiosulfate(2-) ⇌ acetate + L-cysteine + H+ + Sulfite + Oxidized thioredoxin in the cytosol. cysteine synthase (Thiosulfate), encoded by g.212102.CDS.2648.
- L-cysteine + H2O → Hydrogen sulfide + Ammonium + pyruvate in the cytosol. Cysteine Desulfhydrase (EC 4.4.1.1, 4.4.1.28, 4.4.1.8), encoded by g.212102.CDS.434 or g.212102.CDS.3484.
- O-Acetyl-L-serine + Hydrogen sulfide → acetate + L-cysteine + H+ in the cytosol. cysteine synthase (EC 2.5.1.47, 2.5.1.65), encoded by g.212102.CDS.2648 or (g.212102.CDS.2063 or g.212102.CDS.625).
- O-Acetyl-L-homoserine + L-cysteine → acetate + L-cystathionine + H+ in the cytosol. O-Acetyl-L-homoserine succinate-lyase (adding cysteine) (EC 2.5.1.48), encoded by g.212102.CDS.4281 or g.212102.CDS.4075.
- 3 H2O + Hydrogen sulfide + 3 NADP+ ⇌ 5 H+ + 3 NADPH + Sulfite in the cytosol. sulfite reductase (NADPH2) (EC 1.8.1.2), encoded by g.212102.CDS.3251 and g.212102.CDS.3022.
- Acetyl-CoA + L-serine → O-Acetyl-L-serine + CoA in the cytosol. Serine acetyltransferase (EC 2.3.1.30), encoded by g.212102.CDS.4756.
- 2-keto-4-methylthiobutyrate + L-glutamate(1-) → 2-Oxoglutarate + L-methionine in the cytosol. 2-keto-4-methylthiobutyrate transamination (EC 2.6.1.5, 2.6.1.57), encoded by g.212102.CDS.1129.
- L-serine → Ammonium + pyruvate in the cytosol. L-Serine Ammonia-Lyase Ec:4.3.1.17, encoded by (g.212102.CDS.3538 or g.212102.CDS.3777) or (g.212102.CDS.2380 and g.212102.CDS.2380).

Genes: g.212102.CDS.4713, g.212102.CDS.844, g.212102.CDS.434, g.212102.CDS.3484, g.212102.CDS.2648, g.212102.CDS.2063, g.212102.CDS.625, g.212102.CDS.746, g.212102.CDS.133, g.212102.CDS.4496, g.212102.CDS.1402, g.212102.CDS.3240, g.212102.CDS.4281, g.212102.CDS.4075, g.212102.CDS.2001, g.212102.CDS.909, g.212102.CDS.3035, g.212102.CDS.3151, g.212102.CDS.4756, g.212102.CDS.3251, g.212102.CDS.3022, g.212102.CDS.1129, g.212102.CDS.3538, g.212102.CDS.3777, g.212102.CDS.2380

Subsystem: Methionine and cysteine metabolism